A KEGG organism pathway
Organism: Lactobacillus helsingborgensis (Prokaryotes > Bacteria > Bacilli > Lactobacillus) (part 1 of 3)
The steps and any description are KEGG's general ones. This genome's genes are matched to them by orthology.

## Reaction sequence 1
Step 1: alpha-D-Glucose <=> alpha-D-Glucose 6-phosphate. ATP + alpha-D-Glucose <=> ADP + alpha-D-Glucose 6-phosphate (R01786, EC 2.7.1.2). Catalysed by glucokinase: DLD54_00150.
Step 2: alpha-D-Glucose 6-phosphate <=> D-Fructose 6-phosphate (R13199, EC 5.3.1.9). Catalysed by glucose-6-phosphate isomerase: DLD54_03580.
Step 3: D-Fructose 6-phosphate <=> D-Fructose 1,6-bisphosphate. ATP + D-Fructose 6-phosphate <=> ADP + D-Fructose 1,6-bisphosphate (R00756, EC 2.7.1.11). Catalysed by 6-phosphofructokinase 1: pfkA (DLD54_04180).
Step 4: D-Fructose 1,6-bisphosphate <=> Glycerone phosphate + D-Glyceraldehyde 3-phosphate (R01068, EC 4.1.2.13). Catalysed by fructose-bisphosphate aldolase, class II: fba (DLD54_05875), DLD54_07770.
Step 5: Glycerone phosphate <=> D-Glyceraldehyde 3-phosphate. D-Glyceraldehyde 3-phosphate <=> Glycerone phosphate (R01015, EC 5.3.1.1). Catalysed by triosephosphate isomerase (TIM): DLD54_03285, DLD54_07765.
Step 6: D-Glyceraldehyde 3-phosphate <=> 3-Phospho-D-glyceroyl phosphate. D-Glyceraldehyde 3-phosphate + Orthophosphate + NAD+ <=> 3-Phospho-D-glyceroyl phosphate + NADH + H+ (R01061, EC 1.2.1.12). Catalysed by glyceraldehyde 3-phosphate dehydrogenase (phosphorylating): gap (DLD54_03275), gap (DLD54_08285).
Step 7: 3-Phospho-D-glyceroyl phosphate <=> 3-Phospho-D-glycerate. ATP + 3-Phospho-D-glycerate <=> ADP + 3-Phospho-D-glyceroyl phosphate (R01512, EC 2.7.2.3). Catalysed by phosphoglycerate kinase: pgk (DLD54_03280).
Step 8: 3-Phospho-D-glycerate <=> 2-Phospho-D-glycerate. 2-Phospho-D-glycerate <=> 3-Phospho-D-glycerate (R01518, EC 5.4.2.11). Catalysed by 2,3-bisphosphoglycerate-dependent phosphoglycerate mutase: DLD54_06490, DLD54_07605.
Step 9: 2-Phospho-D-glycerate <=> Phosphoenolpyruvate. 2-Phospho-D-glycerate <=> Phosphoenolpyruvate + H2O (R00658, EC 4.2.1.11). Catalysed by enolase 1/2/3: DLD54_05010.
Step 10: Phosphoenolpyruvate <=> Pyruvate. ATP + Pyruvate <=> ADP + Phosphoenolpyruvate (R00200, EC 2.7.1.40). Catalysed by pyruvate kinase: pyk (DLD54_04185).

## Reaction sequence 2
Step 1: L-Aspartate <=> 4-Phospho-L-aspartate. ATP + L-Aspartate <=> ADP + 4-Phospho-L-aspartate (R00480, EC 2.7.2.4). Catalysed by aspartate kinase: DLD54_08405.
Step 2: 4-Phospho-L-aspartate <=> L-Aspartate 4-semialdehyde. L-Aspartate 4-semialdehyde + Orthophosphate + NADP+ <=> 4-Phospho-L-aspartate + NADPH + H+ (R02291, EC 1.2.1.11). Catalysed by aspartate-semialdehyde dehydrogenase: DLD54_08370.
Step 3: L-Aspartate 4-semialdehyde <=> (2S,4S)-4-Hydroxy-2,3,4,5-tetrahydrodipicolinate. L-Aspartate 4-semialdehyde + Pyruvate <=> (2S,4S)-4-Hydroxy-2,3,4,5-tetrahydrodipicolinate + H2O (R10147, EC 4.3.3.7). Catalysed by 4-hydroxy-tetrahydrodipicolinate synthase: dapA (DLD54_00285), DLD54_08385.
Step 4: (2S,4S)-4-Hydroxy-2,3,4,5-tetrahydrodipicolinate <=> 2,3,4,5-Tetrahydrodipicolinate. 2,3,4,5-Tetrahydrodipicolinate + NAD+ + H2O <=> (2S,4S)-4-Hydroxy-2,3,4,5-tetrahydrodipicolinate + NADH + H+ (R04198, EC 1.17.1.8). Catalysed by 4-hydroxy-tetrahydrodipicolinate reductase: DLD54_08380. Alternatively: 2,3,4,5-Tetrahydrodipicolinate + NADP+ + H2O <=> (2S,4S)-4-Hydroxy-2,3,4,5-tetrahydrodipicolinate + NADPH + H+ (R04199, EC 1.17.1.8). Catalysed by 4-hydroxy-tetrahydrodipicolinate reductase: DLD54_08380.
Step 5: 2,3,4,5-Tetrahydrodipicolinate <=> N-Acetyl-L-2-amino-6-oxopimelate. 2,3,4,5-Tetrahydrodipicolinate + Acetyl-CoA + H2O <=> N-Acetyl-L-2-amino-6-oxopimelate + CoA (R04364, EC 2.3.1.89). Catalysed by tetrahydrodipicolinate N-acetyltransferase: dapD (DLD54_08395).
Step 6: N-Acetyl-L-2-amino-6-oxopimelate <=> N6-Acetyl-LL-2,6-diaminoheptanedioate. N6-Acetyl-LL-2,6-diaminoheptanedioate + 2-Oxoglutarate <=> N-Acetyl-L-2-amino-6-oxopimelate + L-Glutamate (R04467, EC 2.6.1.-). Catalysed by aminotransferase: DLD54_02105, DLD54_04695, DLD54_08375.
Step 7: N6-Acetyl-LL-2,6-diaminoheptanedioate <=> LL-2,6-Diaminoheptanedioate. N6-Acetyl-LL-2,6-diaminoheptanedioate + H2O <=> Acetate + LL-2,6-Diaminoheptanedioate (R02733, EC 3.5.1.47). Catalysed by N-acetyldiaminopimelate deacetylase: DLD54_08390.
Step 8: LL-2,6-Diaminoheptanedioate <=> meso-2,6-Diaminoheptanedioate (R02735, EC 5.1.1.7). Catalysed by diaminopimelate epimerase: DLD54_08410.
Step 9: meso-2,6-Diaminoheptanedioate <=> L-Lysine. meso-2,6-Diaminoheptanedioate <=> L-Lysine + CO2 (R00451, EC 4.1.1.20). Catalysed by diaminopimelate decarboxylase: lysA (DLD54_08400).

## Reaction sequence 3
Step 1: D-Fructose 6-phosphate <=> D-Glucosamine 6-phosphate. L-Glutamine + D-Fructose 6-phosphate <=> L-Glutamate + D-Glucosamine 6-phosphate (R00768, EC 2.6.1.16). Catalysed by glutamine---fructose-6-phosphate transaminase (isomerizing): glmS (DLD54_03365).
Step 2: D-Glucosamine 6-phosphate <=> alpha-D-Glucosamine 1-phosphate. alpha-D-Glucosamine 1-phosphate <=> D-Glucosamine 6-phosphate (R02060, EC 5.4.2.10). Catalysed by phosphoglucosamine mutase: DLD54_03360.
Step 3: alpha-D-Glucosamine 1-phosphate <=> N-Acetyl-alpha-D-glucosamine 1-phosphate. Acetyl-CoA + alpha-D-Glucosamine 1-phosphate <=> CoA + N-Acetyl-alpha-D-glucosamine 1-phosphate (R05332, EC 2.3.1.157). Catalysed by bifunctional UDP-N-acetylglucosamine pyrophosphorylase / glucosamine-1-phosphate N-acetyltransferase: DLD54_07155.
Step 4: N-Acetyl-alpha-D-glucosamine 1-phosphate <=> UDP-N-acetyl-alpha-D-glucosamine. UTP + N-Acetyl-alpha-D-glucosamine 1-phosphate <=> Diphosphate + UDP-N-acetyl-alpha-D-glucosamine (R00416, EC 2.7.7.23). Catalysed by bifunctional UDP-N-acetylglucosamine pyrophosphorylase / glucosamine-1-phosphate N-acetyltransferase: DLD54_07155.
Step 5: UDP-N-acetyl-alpha-D-glucosamine <=> UDP-N-acetyl-3-(1-carboxyvinyl)-D-glucosamine. Phosphoenolpyruvate + UDP-N-acetyl-alpha-D-glucosamine <=> UDP-N-acetyl-3-(1-carboxyvinyl)-D-glucosamine + Orthophosphate (R00660, EC 2.5.1.7). Catalysed by UDP-N-acetylglucosamine 1-carboxyvinyltransferase: DLD54_07055.
Step 6: UDP-N-acetyl-3-(1-carboxyvinyl)-D-glucosamine <=> UDP-N-acetylmuramate. UDP-N-acetylmuramate + NAD+ <=> UDP-N-acetyl-3-(1-carboxyvinyl)-D-glucosamine + NADH + H+ (R03191, EC 1.3.1.98). Catalysed by UDP-N-acetylmuramate dehydrogenase: murB (DLD54_03345). Alternatively: UDP-N-acetylmuramate + NADP+ <=> UDP-N-acetyl-3-(1-carboxyvinyl)-D-glucosamine + NADPH + H+ (R03192, EC 1.3.1.98). Catalysed by UDP-N-acetylmuramate dehydrogenase: murB.

## Reaction sequence 4
Step 1: beta-D-Glucose 6-phosphate <=> D-Glucono-1,5-lactone 6-phosphate. beta-D-Glucose 6-phosphate + NADP+ <=> D-Glucono-1,5-lactone 6-phosphate + NADPH + H+ (R02736, EC 1.1.1.363, 1.1.1.49). Catalysed by glucose-6-phosphate 1-dehydrogenase: DLD54_06145. Alternatively: beta-D-Glucose 6-phosphate + NAD+ <=> D-Glucono-1,5-lactone 6-phosphate + NADH + H+ (R10907, EC 1.1.1.363). Catalysed by glucose-6-phosphate 1-dehydrogenase: DLD54_06145.
Step 2: D-Glucono-1,5-lactone 6-phosphate <=> 6-Phospho-D-gluconate. D-Glucono-1,5-lactone 6-phosphate + H2O <=> 6-Phospho-D-gluconate (R02035, EC 3.1.1.31). Catalysed by 6-phosphogluconolactonase: DLD54_03025.
Step 3: 6-Phospho-D-gluconate <=> D-Ribulose 5-phosphate. 6-Phospho-D-gluconate + NADP+ <=> D-Ribulose 5-phosphate + CO2 + NADPH + H+ (R01528, EC 1.1.1.44). Catalysed by 6-phosphogluconate dehydrogenase: DLD54_08725. Alternatively: 6-Phospho-D-gluconate + NAD+ <=> D-Ribulose 5-phosphate + CO2 + NADH + H+ (R10221, EC 1.1.1.343). Catalysed by 6-phosphogluconate dehydrogenase: DLD54_08725.

## Reaction sequence 5 (genes listed for only part of it)
Step 1: D-Fructose 6-phosphate + D-Glyceraldehyde 3-phosphate <=> D-Erythrose 4-phosphate + D-Xylulose 5-phosphate (R01067, EC 2.2.1.1). Catalysed by transketolase: tkt (DLD54_07025), DLD54_08180, DLD54_08185, tkt (DLD54_08525).
Step 2: D-Erythrose 4-phosphate + D-Fructose 6-phosphate <=> Sedoheptulose 7-phosphate + D-Glyceraldehyde 3-phosphate. Sedoheptulose 7-phosphate + D-Glyceraldehyde 3-phosphate <=> D-Erythrose 4-phosphate + D-Fructose 6-phosphate (R08575, EC 2.2.1.2). Catalysed by transaldolase: DLD54_08105.
Step 3: Sedoheptulose 7-phosphate + D-Glyceraldehyde 3-phosphate <=> D-Ribose 5-phosphate + D-Xylulose 5-phosphate (R01641, EC 2.2.1.1). Catalysed by transketolase: tkt, DLD54_08180, DLD54_08185.
Step 4: D-Xylulose 5-phosphate <=> D-Ribulose 5-phosphate. D-Ribulose 5-phosphate <=> D-Xylulose 5-phosphate (R01529, EC 5.1.3.1). Catalysed by ribulose-phosphate 3-epimerase: rpe (DLD54_03660), rpe (DLD54_05380).
Step 5: D-Ribulose 5-phosphate <=> D-Ribose 5-phosphate. Reaction R01056. No gene is listed for this step.

## Reaction sequence 6
Step 1: D-Galactose <=> alpha-D-Galactose (R10619, EC 5.1.3.3). Catalysed by aldose 1-epimerase: DLD54_00180.
Step 2: alpha-D-Galactose <=> alpha-D-Galactose 1-phosphate. ATP + alpha-D-Galactose <=> ADP + alpha-D-Galactose 1-phosphate (R01092, EC 2.7.1.6). Catalysed by galactokinase: DLD54_06480.
Step 3: alpha-D-Galactose 1-phosphate + UDP-glucose <=> UDP-alpha-D-galactose + D-Glucose 1-phosphate. UDP-glucose + alpha-D-Galactose 1-phosphate <=> D-Glucose 1-phosphate + UDP-alpha-D-galactose (R00955, EC 2.7.7.12). Catalysed by UDPglucose--hexose-1-phosphate uridylyltransferase: galT (DLD54_06475).
Step 4: UDP-alpha-D-galactose <=> UDP-glucose. UDP-glucose <=> UDP-alpha-D-galactose (R00291, EC 5.1.3.2). Catalysed by UDP-glucose 4-epimerase: galE (DLD54_01900).

## Reaction sequence 7
Step 1: 5-(2-Hydroxyethyl)-4-methylthiazole <=> 4-Methyl-5-(2-phosphooxyethyl)thiazole. ATP + 5-(2-Hydroxyethyl)-4-methylthiazole <=> ADP + 4-Methyl-5-(2-phosphooxyethyl)thiazole (R04448, EC 2.7.1.50). Catalysed by hydroxyethylthiazole kinase: DLD54_08270.
Step 2: New starting compound: 4-Amino-5-hydroxymethyl-2-methylpyrimidine <=> 4-Amino-2-methyl-5-(phosphooxymethyl)pyrimidine. ATP + 4-Amino-5-hydroxymethyl-2-methylpyrimidine <=> ADP + 4-Amino-2-methyl-5-(phosphooxymethyl)pyrimidine (R03471, EC 2.7.1.49). Catalysed by hydroxymethylpyrimidine/phosphomethylpyrimidine kinase: thiD (DLD54_08220), thiD (DLD54_08275).
Step 3: 4-Amino-2-methyl-5-(phosphooxymethyl)pyrimidine <=> 4-Amino-5-hydroxymethyl-2-methylpyrimidine diphosphate. ATP + 4-Amino-2-methyl-5-(phosphooxymethyl)pyrimidine <=> ADP + 4-Amino-5-hydroxymethyl-2-methylpyrimidine diphosphate (R04509, EC 2.7.4.7). Catalysed by hydroxymethylpyrimidine/phosphomethylpyrimidine kinase: thiD.
Step 4: 4-Amino-5-hydroxymethyl-2-methylpyrimidine diphosphate + 4-Methyl-5-(2-phosphooxyethyl)thiazole <=> Thiamin monophosphate. 4-Amino-5-hydroxymethyl-2-methylpyrimidine diphosphate + 4-Methyl-5-(2-phosphooxyethyl)thiazole <=> Diphosphate + Thiamin monophosphate (R03223, EC 2.5.1.3). Catalysed by thiamine-phosphate pyrophosphorylase: DLD54_08280.

## Reaction sequence 8
Step 1: Dimethylallyl diphosphate + Isopentenyl diphosphate <=> Geranyl diphosphate. Dimethylallyl diphosphate + Isopentenyl diphosphate <=> Diphosphate + Geranyl diphosphate (R01658, EC 2.5.1.1). Catalysed by geranylgeranyl diphosphate synthase, type II: DLD54_05445.
Step 2: Geranyl diphosphate + Isopentenyl diphosphate <=> trans,trans-Farnesyl diphosphate. Geranyl diphosphate + Isopentenyl diphosphate <=> Diphosphate + trans,trans-Farnesyl diphosphate (R02003, EC 2.5.1.10). Catalysed by geranylgeranyl diphosphate synthase, type II: DLD54_05445.
Step 3: trans,trans-Farnesyl diphosphate + Isopentenyl diphosphate <=> Geranylgeranyl diphosphate. trans,trans-Farnesyl diphosphate + Isopentenyl diphosphate <=> Diphosphate + Geranylgeranyl diphosphate (R02061, EC 2.5.1.29). Catalysed by geranylgeranyl diphosphate synthase, type II: DLD54_05445.

## Reaction sequence 9
Step 1: alpha-D-Glucose <=> alpha-D-Glucose 6-phosphate. Reaction R01786 (DLD54_00150), as in step 1 of reaction sequence 1.
Step 2: alpha-D-Glucose 6-phosphate <=> D-Glucose 1-phosphate. D-Glucose 1-phosphate <=> alpha-D-Glucose 6-phosphate (R00959, EC 5.4.2.2). Catalysed by phosphoglucomutase: DLD54_03165.
Step 3: D-Glucose 1-phosphate <=> UDP-glucose. UTP + D-Glucose 1-phosphate <=> Diphosphate + UDP-glucose (R00289, EC 2.7.7.9). Catalysed by UTP--glucose-1-phosphate uridylyltransferase: galU (DLD54_02900).

## Reaction sequence 10
Step 1: Acetyl-CoA <=> Acetyl phosphate. Acetyl-CoA + Orthophosphate <=> CoA + Acetyl phosphate (R00230, EC 2.3.1.8). Catalysed by phosphate acetyltransferase: pta (DLD54_03330).
Step 2: Acetyl phosphate <=> Acetate. ATP + Acetate <=> ADP + Acetyl phosphate (R00315, EC 2.7.2.1). Catalysed by acetate kinase: DLD54_03515.

## Reaction sequence 11 (genes listed for only part of it)
Step 1: GTP <=> 2,5-Diamino-6-(5-phospho-D-ribosylamino)pyrimidin-4(3H)-one. GTP + 4 H2O <=> Formate + 2,5-Diamino-6-(5-phospho-D-ribosylamino)pyrimidin-4(3H)-one + 2 Orthophosphate (R00425, EC 3.5.4.25). Catalysed by 3,4-dihydroxy 2-butanone 4-phosphate synthase / GTP cyclohydrolase II: DLD54_01535.
Step 2: 2,5-Diamino-6-(5-phospho-D-ribosylamino)pyrimidin-4(3H)-one <=> 5-Amino-6-(5'-phosphoribosylamino)uracil. 2,5-Diamino-6-(5-phospho-D-ribosylamino)pyrimidin-4(3H)-one + H2O <=> 5-Amino-6-(5'-phosphoribosylamino)uracil + Ammonia (R03459, EC 3.5.4.26). Catalysed by diaminohydroxyphosphoribosylaminopyrimidine deaminase / 5-amino-6-(5-phosphoribosylamino)uracil reductase: ribD (DLD54_01525).
Step 3: 5-Amino-6-(5'-phosphoribosylamino)uracil <=> 5-Amino-6-(5'-phospho-D-ribitylamino)uracil. 5-Amino-6-(5'-phospho-D-ribitylamino)uracil + NADP+ <=> 5-Amino-6-(5'-phosphoribosylamino)uracil + NADPH + H+ (R03458, EC 1.1.1.193). Catalysed by diaminohydroxyphosphoribosylaminopyrimidine deaminase / 5-amino-6-(5-phosphoribosylamino)uracil reductase: ribD.
Step 4: 5-Amino-6-(5'-phospho-D-ribitylamino)uracil <=> 5-Amino-6-(1-D-ribitylamino)uracil. Reaction R07280. No gene is listed for this step.
Step 5: New starting compound: D-Ribulose 5-phosphate <=> L-3,4-Dihydroxybutan-2-one 4-phosphate. D-Ribulose 5-phosphate <=> L-3,4-Dihydroxybutan-2-one 4-phosphate + Formate (R07281, EC 4.1.99.12). Catalysed by 3,4-dihydroxy 2-butanone 4-phosphate synthase / GTP cyclohydrolase II: DLD54_01535.
Step 6: 5-Amino-6-(1-D-ribitylamino)uracil + L-3,4-Dihydroxybutan-2-one 4-phosphate <=> 6,7-Dimethyl-8-(D-ribityl)lumazine. 5-Amino-6-(1-D-ribitylamino)uracil + L-3,4-Dihydroxybutan-2-one 4-phosphate <=> 6,7-Dimethyl-8-(D-ribityl)lumazine + 2 H2O + Orthophosphate (R04457, EC 2.5.1.78). Catalysed by 6,7-dimethyl-8-ribityllumazine synthase: DLD54_01540.
Step 7: 6,7-Dimethyl-8-(D-ribityl)lumazine <=> Riboflavin. 2 6,7-Dimethyl-8-(D-ribityl)lumazine <=> Riboflavin + 5-Amino-6-(1-D-ribitylamino)uracil (R00066, EC 2.5.1.9). Catalysed by riboflavin synthase: DLD54_01530.
Step 8: Riboflavin <=> FMN. ATP + Riboflavin <=> ADP + FMN (R00549, EC 2.7.1.26). Catalysed by riboflavin kinase / FMN adenylyltransferase: DLD54_05080.
Step 9: FMN <=> FAD. ATP + FMN <=> Diphosphate + FAD (R00161, EC 2.7.7.2). Catalysed by riboflavin kinase / FMN adenylyltransferase: DLD54_05080.

## Reaction sequence 12
Step 1: L-Glutamine <=> Carbamoyl phosphate. 2 ATP + L-Glutamine + HCO3- + H2O <=> 2 ADP + Orthophosphate + L-Glutamate + Carbamoyl phosphate (R00575, EC 6.3.5.5). Catalysed by carbamoyl-phosphate synthase large subunit: DLD54_04395, DLD54_05535; carbamoyl-phosphate synthase small subunit: DLD54_04400, DLD54_05540.
Step 2: Carbamoyl phosphate <=> N-Carbamoyl-L-aspartate. Carbamoyl phosphate + L-Aspartate <=> Orthophosphate + N-Carbamoyl-L-aspartate (R01397, EC 2.1.3.2). Catalysed by aspartate carbamoyltransferase catalytic subunit: DLD54_05550.
Step 3: N-Carbamoyl-L-aspartate <=> (S)-Dihydroorotate. (S)-Dihydroorotate + H2O <=> N-Carbamoyl-L-aspartate (R01993, EC 3.5.2.3). Catalysed by dihydroorotase: DLD54_05545.
Step 4: (S)-Dihydroorotate <=> Orotate. (S)-Dihydroorotate + Fumarate <=> Orotate + Succinate (R01867, EC 1.3.98.1). Catalysed by dihydroorotate dehydrogenase (fumarate): DLD54_05560.
Step 5: Orotate + 5-Phospho-alpha-D-ribose 1-diphosphate <=> Orotidine 5'-phosphate. Orotidine 5'-phosphate + Diphosphate <=> Orotate + 5-Phospho-alpha-D-ribose 1-diphosphate (R01870, EC 2.4.2.10). Catalysed by orotate phosphoribosyltransferase: DLD54_05570.
Step 6: Orotidine 5'-phosphate <=> UMP. Orotidine 5'-phosphate <=> UMP + CO2 (R00965, EC 4.1.1.23). Catalysed by orotidine-5'-phosphate decarboxylase: DLD54_05565.

## Reaction sequence 13 (genes listed for only part of it)
Step 1: Acetyl-CoA <=> Acetoacetyl-CoA. 2 Acetyl-CoA <=> CoA + Acetoacetyl-CoA (R00238, EC 2.3.1.9). Catalysed by acetyl-CoA C-acetyltransferase: DLD54_02905.
Step 2: Acetoacetyl-CoA + Acetyl-CoA <=> (S)-3-Hydroxy-3-methylglutaryl-CoA. (S)-3-Hydroxy-3-methylglutaryl-CoA + CoA <=> Acetyl-CoA + H2O + Acetoacetyl-CoA (R01978, EC 2.3.3.10). Catalysed by hydroxymethylglutaryl-CoA synthase: DLD54_02915.
Step 3: (S)-3-Hydroxy-3-methylglutaryl-CoA <=> (R)-Mevalonate. Reaction R02082. No gene is listed for this step.
Step 4: (R)-Mevalonate <=> (R)-5-Phosphomevalonate. ATP + (R)-Mevalonate <=> ADP + (R)-5-Phosphomevalonate (R02245, EC 2.7.1.36). Catalysed by mevalonate kinase: mvk (DLD54_04500).
Step 5: (R)-5-Phosphomevalonate <=> (R)-5-Diphosphomevalonate. ATP + (R)-5-Phosphomevalonate <=> ADP + (R)-5-Diphosphomevalonate (R03245, EC 2.7.4.2). Catalysed by phosphomevalonate kinase: DLD54_04510.
Step 6: (R)-5-Diphosphomevalonate <=> Isopentenyl diphosphate. ATP + (R)-5-Diphosphomevalonate <=> ADP + Orthophosphate + Isopentenyl diphosphate + CO2 (R01121, EC 4.1.1.33). Catalysed by diphosphomevalonate decarboxylase: mvaD (DLD54_04505).
Step 7: Isopentenyl diphosphate <=> Dimethylallyl diphosphate (R01123, EC 5.3.3.2). Catalysed by isopentenyl-diphosphate Delta-isomerase: DLD54_04515.

## Reaction sequence 14 (genes listed for only part of it)
Step 1: IMP <=> Xanthosine 5'-phosphate. IMP + NAD+ + H2O <=> Xanthosine 5'-phosphate + NADH + H+ (R01130, EC 1.1.1.205). Catalysed by IMP dehydrogenase: DLD54_03400.
Step 2: Xanthosine 5'-phosphate <=> GMP. ATP + Xanthosine 5'-phosphate + Ammonia <=> AMP + Diphosphate + GMP (R01230, EC 6.3.5.2). Catalysed by GMP synthase (glutamine-hydrolysing): DLD54_06995. Alternatively: ATP + Xanthosine 5'-phosphate + L-Glutamine + H2O <=> AMP + Diphosphate + GMP + L-Glutamate (R01231, EC 6.3.5.2). Catalysed by GMP synthase (glutamine-hydrolysing): DLD54_06995.
Step 3: GMP <=> GDP. ATP + GMP <=> ADP + GDP (R00332, EC 2.7.4.8). Catalysed by guanylate kinase: DLD54_05420, DLD54_07395.
Step 4: GDP <=> GTP. Reaction R00330. No gene is listed for this step.

## Reaction sequence 15 (genes listed for only part of it)
Step 1: D-Glucuronate <=> D-Fructuronate. Reaction R01482. No gene is listed for this step.
Step 2: D-Fructuronate <=> D-Mannonate. D-Mannonate + NAD+ <=> D-Fructuronate + NADH + H+ (R02454, EC 1.1.1.57). Catalysed by fructuronate reductase: DLD54_02815.
Step 3: D-Mannonate <=> 2-Dehydro-3-deoxy-D-gluconate. D-Mannonate <=> 2-Dehydro-3-deoxy-D-gluconate + H2O (R05606, EC 4.2.1.8). Catalysed by mannonate dehydratase: uxuA (DLD54_02820); mannonate dehydratase: DLD54_01610, DLD54_08345.
Step 4: 2-Dehydro-3-deoxy-D-gluconate <=> 2-Dehydro-3-deoxy-6-phospho-D-gluconate. ATP + 2-Dehydro-3-deoxy-D-gluconate <=> ADP + 2-Dehydro-3-deoxy-6-phospho-D-gluconate (R01541, EC 2.7.1.45). Catalysed by 2-dehydro-3-deoxygluconokinase: DLD54_08355.
Step 5: 2-Dehydro-3-deoxy-6-phospho-D-gluconate <=> Pyruvate + D-Glyceraldehyde 3-phosphate. 2-Dehydro-3-deoxy-6-phospho-D-gluconate <=> D-Glyceraldehyde 3-phosphate + Pyruvate (R05605, EC 4.1.2.14). Catalysed by 2-dehydro-3-deoxyphosphogluconate aldolase / (4S)-4-hydroxy-2-oxoglutarate aldolase: DLD54_08360.

## Reaction sequence 16 (genes listed for only part of it)
Step 1: IMP <=> N6-(1,2-Dicarboxyethyl)-AMP. GTP + IMP + L-Aspartate <=> GDP + Orthophosphate + N6-(1,2-Dicarboxyethyl)-AMP (R01135, EC 6.3.4.4). Catalysed by adenylosuccinate synthase: DLD54_08330.
Step 2: N6-(1,2-Dicarboxyethyl)-AMP <=> AMP. N6-(1,2-Dicarboxyethyl)-AMP <=> Fumarate + AMP (R01083, EC 4.3.2.2). Catalysed by adenylosuccinate lyase: DLD54_08325.
Step 3: AMP <=> ADP. ATP + AMP <=> 2 ADP (R00127, EC 2.7.4.3). Catalysed by adenylate kinase: DLD54_06645.
Step 4: ADP <=> ATP. Reaction R00331. No gene is listed for this step.

## Reaction sequence 17 (genes listed for only part of it)
Step 1: UMP <=> UDP. ATP + UMP <=> ADP + UDP (R00158, EC 2.7.4.22). Catalysed by uridylate kinase: DLD54_05150.
Step 2: UDP <=> UTP. Reaction R00156. No gene is listed for this step.
Step 3: UTP <=> CTP. ATP + UTP + Ammonia <=> ADP + Orthophosphate + CTP (R00571, EC 6.3.4.2). Catalysed by CTP synthase: DLD54_07060. Alternatively: ATP + UTP + L-Glutamine + H2O <=> ADP + Orthophosphate + CTP + L-Glutamate (R00573, EC 6.3.4.2). Catalysed by CTP synthase: DLD54_07060.
Step 4: CTP <=> CDP. Reaction R00570. No gene is listed for this step.

## Reaction sequence 18 (genes listed for only part of it)
Step 1: Tetrahydrofolate <=> 5,10-Methylenetetrahydrofolate. Reaction R00945. No gene is listed for this step.
Step 2: 5,10-Methylenetetrahydrofolate <=> 5,10-Methenyltetrahydrofolate. 5,10-Methylenetetrahydrofolate + NADP+ <=> 5,10-Methenyltetrahydrofolate + NADPH (R01220, EC 1.5.1.5). Catalysed by methylenetetrahydrofolate dehydrogenase (NADP+) / methenyltetrahydrofolate cyclohydrolase: DLD54_05460.
Step 3: 5,10-Methenyltetrahydrofolate <=> 10-Formyltetrahydrofolate. 5,10-Methenyltetrahydrofolate + H2O <=> 10-Formyltetrahydrofolate + H+ (R01655, EC 3.5.4.9). Catalysed by methylenetetrahydrofolate dehydrogenase (NADP+) / methenyltetrahydrofolate cyclohydrolase: DLD54_05460.
Step 4: 10-Formyltetrahydrofolate <=> Tetrahydrofolate. Tetrahydrofolate + Formate + ATP <=> ADP + Orthophosphate + 10-Formyltetrahydrofolate (R00943, EC 6.3.4.3). Catalysed by formate--tetrahydrofolate ligase: DLD54_04415.

## Reaction sequence 19 (genes listed for only part of it)
Step 1: Pantothenate <=> D-4'-Phosphopantothenate. ATP + Pantothenate <=> ADP + D-4'-Phosphopantothenate (R03018, EC 2.7.1.33). Catalysed by type I pantothenate kinase: DLD54_00550, DLD54_01240.
Step 2: D-4'-Phosphopantothenate <=> (R)-4'-Phosphopantothenoyl-L-cysteine. Reaction R04230 or R04231. No gene is listed for this step.
Step 3: (R)-4'-Phosphopantothenoyl-L-cysteine <=> Pantetheine 4'-phosphate. Reaction R03269. No gene is listed for this step.
Step 4: Pantetheine 4'-phosphate <=> Dephospho-CoA. ATP + Pantetheine 4'-phosphate <=> Diphosphate + Dephospho-CoA (R03035, EC 2.7.7.3). Catalysed by pantetheine-phosphate adenylyltransferase: DLD54_04065.
Step 5: Dephospho-CoA <=> CoA. ATP + Dephospho-CoA <=> ADP + CoA (R00130, EC 2.7.1.24). Catalysed by dephospho-CoA kinase: DLD54_05760.

## Further reactions
- Acetoacetyl-[acp] <=> (3R)-3-Hydroxybutanoyl-[acyl-carrier protein]. (3R)-3-Hydroxybutanoyl-[acyl-carrier protein] + NADP+ <=> Acetoacetyl-[acp] + NADPH + H+ (R04533, EC 1.1.1.100). Catalysed by 3-oxoacyl-[acyl-carrier protein] reductase: DLD54_01505, DLD54_03060, DLD54_03670.
- But-2-enoyl-[acyl-carrier protein] <=> Butyryl-[acp]. Butyryl-[acp] + NAD+ <=> But-2-enoyl-[acyl-carrier protein] + NADH + H+ (R04429, EC 1.3.1.9). Catalysed by enoyl-[acyl-carrier protein] reductase II: DLD54_00520.
- 3-Oxohexanoyl-[acp] <=> (3R)-3-Hydroxyhexanoyl-[acyl-carrier protein]. (3R)-3-Hydroxyhexanoyl-[acyl-carrier protein] + NADP+ <=> 3-Oxohexanoyl-[acp] + NADPH + H+ (R04953, EC 1.1.1.100). Catalysed by 3-oxoacyl-[acyl-carrier protein] reductase: DLD54_01505, DLD54_03060, DLD54_03670.
- trans-Hex-2-enoyl-[acp] <=> Hexanoyl-[acp]. Hexanoyl-[acp] + NAD+ <=> trans-Hex-2-enoyl-[acp] + NADH + H+ (R04955, EC 1.3.1.9). Catalysed by enoyl-[acyl-carrier protein] reductase II: DLD54_00520.
- 3-Oxooctanoyl-[acp] <=> (3R)-3-Hydroxyoctanoyl-[acyl-carrier protein]. (3R)-3-Hydroxyoctanoyl-[acyl-carrier protein] + NADP+ <=> 3-Oxooctanoyl-[acp] + NADPH + H+ (R04536, EC 1.1.1.100). Catalysed by 3-oxoacyl-[acyl-carrier protein] reductase: DLD54_01505, DLD54_03060, DLD54_03670.
- trans-Oct-2-enoyl-[acp] <=> Octanoyl-[acp]. Octanoyl-[acp] + NAD+ <=> trans-Oct-2-enoyl-[acp] + NADH + H+ (R04958, EC 1.3.1.9). Catalysed by enoyl-[acyl-carrier protein] reductase II: DLD54_00520.
- 3-Oxodecanoyl-[acp] <=> (3R)-3-Hydroxydecanoyl-[acyl-carrier protein]. (3R)-3-Hydroxydecanoyl-[acyl-carrier protein] + NADP+ <=> 3-Oxodecanoyl-[acp] + NADPH (R04534, EC 1.1.1.100). Catalysed by 3-oxoacyl-[acyl-carrier protein] reductase: DLD54_01505, DLD54_03060, DLD54_03670.
- trans-Dec-2-enoyl-[acp] <=> Decanoyl-[acp]. Decanoyl-[acp] + NAD+ <=> trans-Dec-2-enoyl-[acp] + NADH + H+ (R04961, EC 1.3.1.9). Catalysed by enoyl-[acyl-carrier protein] reductase II: DLD54_00520.
- 3-Oxododecanoyl-[acp] <=> (3R)-3-Hydroxydodecanoyl-[acyl-carrier protein]. (3R)-3-Hydroxydodecanoyl-[acyl-carrier protein] + NADP+ <=> 3-Oxododecanoyl-[acp] + NADPH + H+ (R04964, EC 1.1.1.100). Catalysed by 3-oxoacyl-[acyl-carrier protein] reductase: DLD54_01505, DLD54_03060, DLD54_03670.
- trans-Dodec-2-enoyl-[acp] <=> Dodecanoyl-[acyl-carrier protein]. Dodecanoyl-[acyl-carrier protein] + NAD+ <=> trans-Dodec-2-enoyl-[acp] + NADH + H+ (R04724, EC 1.3.1.9). Catalysed by enoyl-[acyl-carrier protein] reductase II: DLD54_00520.
- 3-Oxotetradecanoyl-[acp] <=> (3R)-3-Hydroxytetradecanoyl-[acyl-carrier protein]. (3R)-3-Hydroxytetradecanoyl-[acyl-carrier protein] + NADP+ <=> 3-Oxotetradecanoyl-[acp] + NADPH + H+ (R04566, EC 1.1.1.100). Catalysed by 3-oxoacyl-[acyl-carrier protein] reductase: DLD54_01505, DLD54_03060, DLD54_03670.
- trans-Tetradec-2-enoyl-[acp] <=> Tetradecanoyl-[acp]. Tetradecanoyl-[acp] + NAD+ <=> trans-Tetradec-2-enoyl-[acp] + NADH + H+ (R04966, EC 1.3.1.9). Catalysed by enoyl-[acyl-carrier protein] reductase II: DLD54_00520.
- 3-Oxohexadecanoyl-[acp] <=> (3R)-3-Hydroxypalmitoyl-[acyl-carrier protein]. (3R)-3-Hydroxypalmitoyl-[acyl-carrier protein] + NADP+ <=> 3-Oxohexadecanoyl-[acp] + NADPH + H+ (R04543, EC 1.1.1.100). Catalysed by 3-oxoacyl-[acyl-carrier protein] reductase: DLD54_01505, DLD54_03060, DLD54_03670.
- trans-Hexadec-2-enoyl-[acp] <=> Hexadecanoyl-[acp]. Hexadecanoyl-[acp] + NAD+ <=> trans-Hexadec-2-enoyl-[acp] + NADH + H+ (R04969, EC 1.3.1.9). Catalysed by enoyl-[acyl-carrier protein] reductase II: DLD54_00520.
- 3-Oxohexanoyl-CoA <=> Butanoyl-CoA + Acetyl-CoA. Acetyl-CoA + Butanoyl-CoA <=> CoA + 3-Oxohexanoyl-CoA (R01177, EC 2.3.1.9). Catalysed by acetyl-CoA C-acetyltransferase: DLD54_02905.
- Crotonoyl-CoA <=> (S)-3-Hydroxybutanoyl-CoA. (S)-3-Hydroxybutanoyl-CoA <=> Crotonoyl-CoA + H2O (R03026, EC 4.2.1.150). Catalysed by short-chain-enoyl-CoA hydratase: DLD54_00515.
- Fumarate <=> (S)-Malate. (S)-Malate <=> Fumarate + H2O (R01082, EC 4.2.1.2). Catalysed by fumarate hydratase, class II: DLD54_04815.

Name of this pathway: Metabolic pathways - Lactobacillus helsingborgensis
KEGG pathway lhs01100
Class: Pathway map
